Cardiolipin Biosynthesis CL(i-12:0/i-17:0/a-15:0/i-22:0)[rac] (SMP0455757)

Organism: Homo sapiens
Category: Metabolite Pathway / Metabolic

Description:
Cardiolipin (CL) is an important component of the inner mitochondrial membrane where it constitutes about 20% of the total lipid composition. It is essential for the optimal function of numerous enzymes that are involved in mitochondrial energy metabolism (Wikipedia). Cardiolipin biosynthesis occurs mainly in the mitochondria, but there also exists an alternative synthesis route for CDP-diacylglycerol that takes place in the endoplasmic reticulum. This second route may supplement this pathway. All membrane-localized enzymes are coloured dark green in the image. First, dihydroxyacetone phosphate (or glycerone phosphate) from glycolysis is used by the cytosolic enzyme glycerol-3-phosphate dehydrogenase [NAD(+)] to synthesize sn-glycerol 3-phosphate. Second, the mitochondrial outer membrane enzyme glycerol-3-phosphate acyltransferase esterifies an acyl-group to the sn-1 position of sn-glycerol 3-phosphate to form 1-acyl-sn-glycerol 3-phosphate (lysophosphatidic acid or LPA). Third, the enzyme 1-acyl-sn-glycerol-3-phosphate acyltransferase converts LPA into phosphatidic acid (PA or 1,2-diacyl-sn-glycerol 3-phosphate) by esterifying an acyl-group to the sn-2 position of the glycerol backbone. PA is then transferred to the inner mitochondrial membrane to continue cardiolipin synthesis. Fourth, magnesium-dependent phosphatidate cytidylyltransferase catalyzes the conversion of PA into CDP-diacylglycerol. Fifth, CDP-diacylglycerol--glycerol-3-phosphate 3-phosphatidyltransferase synthesizes phosphatidylglycerophosphate (PGP). Sixth, phosphatidylglycerophosphatase and protein-tyrosine phosphatase dephosphorylates PGP to form phosphatidylglycerol (PG). Last, cardiolipin synthase catalyzes the synthesis of cardiolipin by transferring a phosphatidyl group from a second CDP-diacylglycerol to PG. It requires a divalent metal cation cofactor.

Reactions among these elements:
1. Dihydroxyacetone phosphate + NADH => Glycerol 3-phosphate + NAD; catalyst: Glycerol-3-phosphate dehydrogenase [NAD(+)], cytoplasmic (GPD1)
2. Isododecanoyl-CoA + Glycerol 3-phosphate => Coenzyme A + LysoPA(i-12:0/0:0); catalyst: Glycerol-3-phosphate acyltransferase (GPAM)
3. LysoPA(i-12:0/0:0) + Isoheptadecanoyl-CoA => PA(i-12:0/i-17:0) + Coenzyme A; catalyst: 1-Acyl-sn-glycerol-3-phosphate acyltransferase epsilon (AGPAT5)
4. Cytidine triphosphate + PA(i-12:0/i-17:0) => Pyrophosphate + CDP-DG(i-12:0/i-17:0); catalyst: Phosphatidate cytidylyltransferase 2 (CDS2)
5. CDP-DG(i-12:0/i-17:0) + Glycerol 3-phosphate => PGP(i-12:0/i-17:0) + Cytidine monophosphate; catalyst: CDP-diacylglycerol--glycerol-3-phosphate 3-phosphatidyltransferase, mitochondrial (PGS1)

Proteins:
Glycerol-3-phosphate dehydrogenase [NAD(+)], cytoplasmic (GPD1, P21695); 1-Acyl-sn-glycerol-3-phosphate acyltransferase epsilon (AGPAT5, Q9NUQ2); Phosphatidate cytidylyltransferase 2 (CDS2, O95674); CDP-diacylglycerol--glycerol-3-phosphate 3-phosphatidyltransferase, mitochondrial (PGS1, Q32NB8); Phosphatidylglycerophosphatase and protein-tyrosine phosphatase 1 (PTPMT1, Q8WUK0); Cardiolipin synthase (CRLS1, Q9UJA2); Glycerol-3-phosphate acyltransferase

Genes in the diagram:
GPAM

Metabolites:
CDP-DG(a-15:0/i-22:0); CDP-DG(i-12:0/i-17:0); Coenzyme A; Cytidine monophosphate; Cytidine triphosphate; Dihydroxyacetone phosphate; Glycerol 3-phosphate; Hydrogen Ion; Isododecanoyl-CoA; Isoheptadecanoyl-CoA; LysoPA(i-12:0/0:0); NAD; NADH; PA(i-12:0/i-17:0); PG(16:0/16:0); PGP(i-12:0/i-17:0); Phosphate; Pyrophosphate; Water

References:
PMID 16678169, PMID 21173190, PMID 22409430, PMID 16460752, PMID 24549054, PMID 7772607, PMID 14702039, PMID 17974005